output_pathwaytools_CFT073 (PaulineGHG/aucomana): 2-methyladeninyl adenosylcobamide biosynthesis from adenosylcobinamide-GDP
Organism: an organism or community that the file does not name
3 reactions and 3 genes.

1. Nicotinate-nucleotide--dimethylbenzimidazole phosphoribosyltransferase
   β-nicotinate D-ribonucleotide + 2-methyladenine -> nicotinate + 2-methyladenine ribotide phosphate + H+  (cytosol)
   Genes: c2477

2. Cobalamin [5'-phosphate] synthase
   adenosylcobinamide-GDP + 2-methyladenine ribotide phosphate -> Coα-[α-(2-methyladenin-9-yl)]-Coβ-adenosylcobamide 5'-phosphate + GMP + H+  (cytosol)
   Genes: c2478

3. Alpha-ribazole-5'-phosphate phosphatase
   Coα-[α-(2-methyladenin-9-yl)]-Coβ-adenosylcobamide 5'-phosphate + H2O -> Coα-[α-(2-methyladenin-7-yl)]-Coβ-adenosylcobamide + phosphate  (cytosol)
   Genes: c0729

Genes: c2477, c2478, c0729